Cardiolipin Biosynthesis CL(16:0/16:0/16:0/i-22:0) (SMP0205894)

Organism: Homo sapiens
Category: Metabolite Pathway / Metabolic

Description:
Cardiolipin (CL) is an important component of the inner mitochondrial membrane where it constitutes about 20% of the total lipid composition. It is essential for the optimal function of numerous enzymes that are involved in mitochondrial energy metabolism (Wikipedia). Cardiolipin biosynthesis occurs mainly in the mitochondria, but there also exists an alternative synthesis route for CDP-diacylglycerol that takes place in the endoplasmic reticulum. This second route may supplement this pathway. All membrane-localized enzymes are coloured dark green in the image. First, dihydroxyacetone phosphate (or glycerone phosphate) from glycolysis is used by the cytosolic enzyme glycerol-3-phosphate dehydrogenase [NAD(+)] to synthesize sn-glycerol 3-phosphate. Second, the mitochondrial outer membrane enzyme glycerol-3-phosphate acyltransferase esterifies an acyl-group to the sn-1 position of sn-glycerol 3-phosphate to form 1-acyl-sn-glycerol 3-phosphate (lysophosphatidic acid or LPA). Third, the enzyme 1-acyl-sn-glycerol-3-phosphate acyltransferase converts LPA into phosphatidic acid (PA or 1,2-diacyl-sn-glycerol 3-phosphate) by esterifying an acyl-group to the sn-2 position of the glycerol backbone. PA is then transferred to the inner mitochondrial membrane to continue cardiolipin synthesis. Fourth, magnesium-dependent phosphatidate cytidylyltransferase catalyzes the conversion of PA into CDP-diacylglycerol. Fifth, CDP-diacylglycerol--glycerol-3-phosphate 3-phosphatidyltransferase synthesizes phosphatidylglycerophosphate (PGP). Sixth, phosphatidylglycerophosphatase and protein-tyrosine phosphatase dephosphorylates PGP to form phosphatidylglycerol (PG). Last, cardiolipin synthase catalyzes the synthesis of cardiolipin by transferring a phosphatidyl group from a second CDP-diacylglycerol to PG. It requires a divalent metal cation cofactor.

Proteins:
Glycerol-3-phosphate dehydrogenase [NAD(+)], cytoplasmic (GPD1, P21695); 1-Acyl-sn-glycerol-3-phosphate acyltransferase epsilon (AGPAT5, Q9NUQ2); Phosphatidate cytidylyltransferase 2 (CDS2, O95674); CDP-diacylglycerol--glycerol-3-phosphate 3-phosphatidyltransferase, mitochondrial (PGS1, Q32NB8); Phosphatidylglycerophosphatase and protein-tyrosine phosphatase 1 (PTPMT1, Q8WUK0); Cardiolipin synthase (CRLS1, Q9UJA2); Glycerol-3-phosphate acyltransferase

Genes in the diagram:
GPAM

Metabolites:
CDP-DG(16:0/16:0); Coenzyme A; Cytidine monophosphate; Cytidine triphosphate; Dihydroxyacetone phosphate; Glycerol 3-phosphate; Hydrogen Ion; LysoPA(16:0/0:0); NAD; NADH; PA(16:0/16:0); PG(16:0/16:0); PGP(16:0/16:0); Phosphate; Pyrophosphate; Water

Reactions among these elements:
1. Dihydroxyacetone phosphate + NADH => Glycerol 3-phosphate + NAD; enzyme: Glycerol-3-phosphate dehydrogenase [NAD(+)], cytoplasmic (GPD1)
2. LysoPA(16:0/0:0) => PA(16:0/16:0); enzyme: Phosphatidate cytidylyltransferase 2
3. Cytidine triphosphate + PA(16:0/16:0) => Pyrophosphate + CDP-DG(16:0/16:0); enzyme: Phosphatidate cytidylyltransferase 2 (CDS2)
4. CDP-DG(16:0/16:0) => PGP(16:0/16:0); enzyme: CDP-diacylglycerol--glycerol-3-phosphate 3-phosphatidyltransferase, mitochondrial (PGS1)
5. PGP(16:0/16:0) => PG(16:0/16:0); enzyme: Phosphatidylglycerophosphatase and protein-tyrosine phosphatase 1 (PTPMT1)
6. PGP(16:0/16:0) + Water => PG(16:0/16:0) + Phosphate; enzyme: Phosphatidylglycerophosphatase and protein-tyrosine phosphatase 1 (PTPMT1)
7. CDP-DG(16:0/16:0) + Glycerol 3-phosphate => PGP(16:0/16:0) + Cytidine monophosphate; enzyme: CDP-diacylglycerol--glycerol-3-phosphate 3-phosphatidyltransferase, mitochondrial (PGS1)

References:
PMID 16678169, PMID 21173190, PMID 22409430, PMID 18238778, PMID 16460752, PMID 24549054, PMID 7772607, PMID 14702039, PMID 17974005